One subsystem of 357276.0 (lanl/friendlyNets), a genome-scale metabolic model of Phocaeicola dorei: 59 reactions and 36 genes.
The model file names no subsystems; reactions are grouped by the subsystem or pathway that their identifiers have in BiGG, VMH, KEGG or MetaCyc, so a group may be only a fragment of its pathway.

reaction | equation | compartment | EC | gene rule | PMID
ATP:CMP phosphotransferase | CMP + ATP + H+ ⇌ CDP + ADP | cytosol | 2.7.4.14, 2.7.4.25 | cmk [WP_007836237.1] or GKD17_RS17585 [WP_005845633.1] | -
2'-Deoxycytidine diphosphate:oxidized-thioredoxin 2'-oxidoreductase | CDP + trdrd → H2O + dCDP + trdox | cytosol | 1.17.4.1 | GKD17_RS10725 [WP_007835707.1] or WP_117682173.1 | -
ATP:dCDP phosphotransferase | dCDP + ATP ⇌ dCTP + ADP | cytosol | 2.7.4.6 | ndk [WP_007840786.1] | -
dCTP:cytidine 5'-phosphotransferase | Cytidine + dCTP ⇌ CMP + H+ + dCDP | cytosol | 2.7.1.48 | udk [WP_007837295.1] or WP_087338683.1 | -
ATP:dCMP phosphotransferase | dCMP + ATP + H+ ⇌ ADP + dCDP | cytosol | 2.7.4.14, 2.7.4.25 | cmk [WP_007836237.1] or GKD17_RS17585 [WP_005845633.1] | -
dCTP:uridine 5'-phosphotransferase | Uridine + dCTP ⇌ H+ + UMP + dCDP | cytosol | 2.7.1.48 | udk [WP_007837295.1] or WP_087338683.1 | -
dATP:uridine 5'-phosphotransferase | dATP + Uridine ⇌ dADP + H+ + UMP | cytosol | 2.7.1.48 | udk [WP_007837295.1] or WP_087338683.1 | -
Uridine 5'-monophosphate phosphohydrolase | H2O + UMP → Phosphate + Uridine | cytosol | 3.1.3.5 | surE [WP_007836273.1] or GKD17_RS16925 [WP_007839506.1] or GKD17_RS08125 [WP_007838181.1] or GKD17_RS16920 [WP_007839508.1] or GKD17_RS09170 [WP_005846815.1] | -
dTTP:uridine 5'-phosphotransferase | Uridine + TTP → H+ + UMP + dTDP | cytosol | 2.7.1.48 | udk [WP_007837295.1] or WP_087338683.1 | -
dGTP:uridine 5'-phosphotransferase | dGTP + Uridine ⇌ H+ + UMP + dGDP | cytosol | 2.7.1.48 | udk [WP_007837295.1] or WP_087338683.1 | -
ATP:UMP phosphotransferase | ATP + H+ + UMP ⇌ ADP + UDP | cytosol | 2.7.4.14, 2.7.4.22, 2.7.4.4 | pyrH [WP_005839859.1] | -
dUTP:uridine 5'-phosphotransferase | Uridine + dUTP ⇌ H+ + UMP + dUDP | cytosol | 2.7.1.48 | udk [WP_007837295.1] or WP_087338683.1 | -
ITP:uridine 5'-phosphotransferase | ITP + Uridine ⇌ H+ + IDP + UMP | cytosol | 2.7.1.48 | udk [WP_007837295.1] | -
ITP:cytidine 5'-phosphotransferase | ITP + Cytidine ⇌ IDP + CMP + H+ | cytosol | 2.7.1.48 | udk [WP_007837295.1] | -
dUTP:cytidine 5'-phosphotransferase | dUTP + Cytidine ⇌ dUDP + CMP + H+ | cytosol | 2.7.1.48 | udk [WP_007837295.1] or WP_087338683.1 | -
ATP:dUDP phosphotransferase | ATP + dUDP ⇌ ADP + dUTP | cytosol | 2.7.4.6 | ndk [WP_007840786.1] | -
dUTP nucleotidohydrolase | H2O + dUTP → PPi + 2 H+ + dUMP | cytosol | 3.6.1.19, 3.6.1.23 | dut [WP_005845350.1] | -
2'-Deoxyuridine 5'-monophosphate phosphohydrolase | H2O + dUMP → Phosphate + Deoxyuridine | cytosol | 3.1.3.5 | surE [WP_007836273.1] or GKD17_RS16925 [WP_007839506.1] or GKD17_RS08125 [WP_007838181.1] or GKD17_RS16920 [WP_007839508.1] or surE [WP_007836273.1] or GKD17_RS09170 [WP_005846815.1] | -
ATP:deoxyuridine 5'-phosphotransferase | Deoxyuridine + ATP → ADP + H+ + dUMP | cytosol | 2.7.1.21 | WP_008655654.1 | -
5,10-Methylenetetrahydrofolate:dUMP C-methyltransferase | 5-10-Methylenetetrahydrofolate + dUMP → dTMP + Dihydrofolate | cytosol | 2.1.1.45 | GKD17_RS03410 [WP_007836216.1] | -
Thymidylate 5'-phosphohydrolase | dTMP + H2O → Thymidine + Phosphate | cytosol | 3.1.3.35, 3.1.3.5 | GKD17_RS09170 [WP_005846815.1] or GKD17_RS16925 [WP_007839506.1] or GKD17_RS08125 [WP_007838181.1] or GKD17_RS16920 [WP_007839508.1] or surE [WP_007836273.1] | -
ATP:thymidine 5'-phosphotransferase | ATP + Thymidine → ADP + H+ + dTMP | cytosol | 2.7.1.21 | WP_008655654.1 | -
ATP:dTMP phosphotransferase | ATP + H+ + dTMP → ADP + dTDP | cytosol | 2.7.4.12, 2.7.4.13, 2.7.4.9 | - | -
ATP:dTDP phosphotransferase | ATP + dTDP ⇌ ADP + TTP | cytosol | 2.7.4.6 | ndk [WP_007840786.1] | -
dTTP:cytidine 5'-phosphotransferase | TTP + Cytidine → CMP + H+ + dTDP | cytosol | 2.7.1.48 | udk [WP_007837295.1] or WP_087338683.1 | -
deoxyuridine:orthophosphate 2-deoxy-D-ribosyltransferase | Phosphate + Deoxyuridine ⇌ Uracil + deoxyribose-1-phosphate | cytosol | 2.4.2.1, 2.4.2.23, 2.4.2.3 | WP_007844403.1 or WP_007851190.1 | -
UMP:diphosphate phospho-alpha-D-ribosyltransferase | Uracil + PRPP → PPi + H+ + UMP | cytosol | 2.4.2.9 | WP_007841352.1 | -
dGTP:cytidine 5'-phosphotransferase | dGTP + Cytidine ⇌ CMP + H+ + dGDP | cytosol | 2.7.1.48 | udk [WP_007837295.1] or WP_087338683.1 | -
UTP:uridine 5'-phosphotransferase | UTP + Uridine → UDP + H+ + UMP | cytosol | 2.7.1.48 | udk [WP_007837295.1] or WP_087338683.1 | -
GTP:uridine 5'-phosphotransferase | GTP + Uridine → GDP + H+ + UMP | cytosol | 2.7.1.48 | udk [WP_007837295.1] | -
ATP:uridine 5'-phosphotransferase | ATP + Uridine → ADP + H+ + UMP | cytosol | 2.7.1.48 | udk [WP_007837295.1] | -
dATP:cytidine 5'-phosphotransferase | dATP + Cytidine ⇌ CMP + H+ + dADP | cytosol | 2.7.1.48 | udk [WP_007837295.1] or WP_087338683.1 | -
NADPH:oxidized-thioredoxin oxidoreductase | NADPH + H+ + trdox ⇌ NADP + trdrd | cytosol | 1.6.4.5, 1.8.1.9 | trxB [WP_005839361.1] | -
2'-Deoxyuridine 5'-triphosphate:oxydized-thioredoxin 2'-oxidoreductase | trdrd + CTP → trdox + H2O + dCTP | cytosol | 1.17.4.2 | WP_007842195.1 or nrdD [WP_005846490.1] | -
2'-Deoxyuridine 5'-triphosphate:oxydized-thioredoxin 2'-oxidoreductase | UTP + trdrd → H2O + dUTP + trdox | cytosol | 1.17.4.2 | WP_007842195.1 or nrdD [WP_005846490.1] | -
2'-Deoxyuridine 5'-diphosphate:oxidized-thioredoxin 2'-oxidoreductase | UDP + trdrd → H2O + dUDP + trdox | cytosol | 1.17.4.1 | GKD17_RS10725 [WP_007835707.1] or WP_117682173.1 | -
ATP:CDP phosphotransferase | ATP + CDP ⇌ ADP + CTP | cytosol | 2.7.4.6 | ndk [WP_007840786.1] | -
CTP diphosphohydrolase (diphosphate-forming) | H2O + CTP → PPi + CMP + 2 H+ | cytosol | 3.6.1.-, 3.6.1.65, 3.6.1.8 | WP_202190788.1 | -
ATP:2'-deoxy-5-hydroxymethylcytidine-5'-diphosphate phosphotransferase | 2'-Deoxy-5-hydroxymethylcytidine-5'-diphosphate + ATP → 2'-Deoxy-5-hydroxymethylcytidine-5'-triphosphate + ADP | cytosol | 2.7.4.6 | ndk [WP_007840786.1] | -
2'-Deoxycytidine 5'-monophosphate phosphohydrolase | H2O + dCMP → Deoxycytidine + Phosphate | cytosol | 3.1.3.-, 3.1.3.5 | GKD17_RS09170 [WP_005846815.1] or GKD17_RS16925 [WP_007839506.1] or GKD17_RS08125 [WP_007838181.1] or GKD17_RS16920 [WP_007839508.1] or surE [WP_007836273.1] | -
Deoxycytidine aminohydrolase | H2O + H+ + Deoxycytidine → NH3 + Deoxyuridine | cytosol | 3.5.4.14, 3.5.4.5 | WP_257219846.1 | -
dCMP aminohydrolase | H2O + H+ + dCMP → dUMP + NH3 | cytosol | 3.5.4.12 | GKD17_RS07345 [WP_005844718.1] | -
(S)-Dihydroorotate amidohydrolase | S-Dihydroorotate + H2O ⇌ N-Carbamoyl-L-aspartate + H+ | cytosol | 3.5.2.3 | GKD17_RS04590 [WP_007837046.1] | -
2',3'-Cyclic CMP 3'-nucleotidohydrolase | 2',3'-Cyclic CMP + H2O → 3'-CMP + H+ | cytosol | 3.1.4.16 | GKD17_RS08125 [WP_007838181.1] | -
Cytidine-5'-monophosphate phosphohydrolase | H2O + CMP → Phosphate + Cytidine | cytosol | 3.1.3.5, 3.1.3.91 | GKD17_RS16925 [WP_007839506.1] or GKD17_RS08125 [WP_007838181.1] or GKD17_RS16920 [WP_007839508.1] or GKD17_RS09170 [WP_005846815.1] or surE [WP_007836273.1] | -
GTP:cytidine 5'-phosphotransferase | GTP + Cytidine → GDP + CMP + H+ | cytosol | 2.7.1.-, 2.7.1.48 | udk [WP_007837295.1] | -
ATP:cytidine 5'-phosphotransferase | ATP + Cytidine → ADP + CMP + H+ | cytosol | 2.7.1.-, 2.7.1.213, 2.7.1.48 | udk [WP_007837295.1] | -
UTP:cytidine 5'-phosphotransferase | UTP + Cytidine → UDP + CMP + H+ | cytosol | 2.7.1.48 | udk [WP_007837295.1] | -
Cytidine aminohydrolase | H2O + H+ + Cytidine → NH3 + Uridine | cytosol | 3.5.4.5 | WP_257219846.1 | -
2',3'-Cyclic UMP 3'-nucleotidohydrolase | 2',3'-Cyclic UMP + H2O → 3'-UMP + H+ | cytosol | 3.1.4.16 | GKD17_RS08125 [WP_007838181.1] | -
hydrogen-carbonate:L-glutamine amido-ligase (ADP-forming, carbamate-phosphorylating) | H2O + 2 ATP + L-Glutamine + H2CO3 → 2 ADP + Phosphate + L-Glutamate + 2 H+ + Carbamoylphosphate | cytosol | 6.3.5.5 | (WP_264389233.1 or WP_117682145.1) and WP_117682146.1 | -
Carbamoyl-phosphate:L-aspartate carbamoyltransferase | L-Aspartate + Carbamoylphosphate → Phosphate + H+ + N-Carbamoyl-L-aspartate | cytosol | 2.1.3.2 | WP_038606832.1 or pyrI [WP_007835323.1] | -
(S)-dihydroorotate:NAD+ oxidoreductase | NAD + S-Dihydroorotate ⇌ NADH + H+ + Orotate | cytosol | 1.3.1.14, 1.3.3.2 | GKD17_RS11630 [WP_007835379.1] or GKD17_RS11635 [WP_007835378.1] | -
Orotidine-5'-phosphate:diphosphate phospho-alpha-D-ribosyl-transferase | Orotate + PRPP → PPi + H+ + Orotidylic acid | cytosol | 2.4.2.10 | pyrE [WP_007839094.1] | -
orotidine-5'-phosphate carboxy-lyase (UMP-forming) | Orotidylic acid + H+ → UMP + CO2 | cytosol | 4.1.1.23 | pyrF [WP_005843024.1] | -
ATP:UDP phosphotransferase | ATP + UDP ⇌ ADP + UTP | cytosol | 2.7.4.6 | ndk [WP_007840786.1] | -
Uridine triphosphate pyrophosphohydrolase | H2O + UTP → PPi + 2 H+ + UMP | cytosol | 3.6.1.19, 3.6.1.8 | WP_202190788.1 | -
UTP:L-glutamine amido-ligase (ADP-forming) | H2O + ATP + L-Glutamine + UTP → ADP + Phosphate + L-Glutamate + CTP + 2 H+ | cytosol | 6.3.4.2 | GKD17_RS11860 [WP_007835301.1] | -
UTP:ammonia ligase(ADP-forming) | ATP + NH3 + UTP → ADP + Phosphate + CTP + 2 H+ | cytosol | 6.3.4.2 | GKD17_RS11860 [WP_007835301.1] | -

Subsystem: Pyrimidine metabolism